Primary bile acid biosynthesis in Nitratidesulfovibrio vulgaris DP4
Subsystem of Desulfovibrio_1 (cgj-tang/MAMBO_MCMC_run), a genome-scale metabolic model of Nitratidesulfovibrio vulgaris DP4. It holds 4 reactions and 1 gene.
The model file names no subsystems; reactions are grouped by the subsystem or pathway that their identifiers have in BiGG, VMH, KEGG or MetaCyc, so a group may be only a fragment of its pathway.

reaction | equation | compartment | EC | gene rule | PMID
chenodeoxycholoyltaurine amidohydrolase | H2O + Taurochenodeoxycholate <=> Taurine + Chenodiol | cytosol_0 | 3.5.1.24, 3.5.1.74 | fig|391774.8.peg.1073 | -
Taurocholate amidohydrolase | H2O + Taurocholate <=> Taurine + Cholate | cytosol_0 | 3.5.1.24 | fig|391774.8.peg.1073 | -
Glycocholate amidohydrolase | H2O + Glycocholate <=> Glycine + Cholate | cytosol_0 | 3.5.1.24 | fig|391774.8.peg.1073 | -
Glycochenodeoxycholate amidohydrolase | H2O + Glycochenodeoxycholate <=> Glycine + Chenodiol | cytosol_0 | 3.5.1.24 | fig|391774.8.peg.1073 | -